One subsystem of Path2Models BMID000000142479, a genome-scale metabolic model of Escherichia coli NA114: 2 reactions and 4 genes.
The model assigns no subsystems; reactions are grouped by the KEGG pathway of their KEGG reaction, so a group may be only a fragment of its pathway. Arrows are two-way because the pipeline did not curate directions.

- H(+) + NADH(2-) + trans-3-Chloroallyl aldehyde <=> 3-chloroprop-2-en-1-ol + NAD(+) in the intracellular. trans-3-Chloro-2-propene-1-ol:NAD+ oxidoreductase (EC 1.1.1.1), encoded by ECNA114_0339 or ECNA114_1411 or ECNA114_3652 or ECNA114_3742.
- H(+) + NADH(2-) + cis-3-Chloroallyl aldehyde <=> cis-3-chloroprop-2-en-1-ol + NAD(+) in the intracellular. cis-3-chloro-2-propene-1-ol:NAD+ oxidoreductase (EC 1.1.1.1), encoded by ECNA114_0339 or ECNA114_1411 or ECNA114_3652 or ECNA114_3742.

Subsystem: Chloroalkane and chloroalkene degradation